# Bacterial secretion system - Pseudomonas sp. ATCC 13867
KEGG pathway pdr03070
Organism: Pseudomonas sp. ATCC 13867 (Prokaryotes > Bacteria > other Gammaproteobacteria > Pseudomonas)
The steps and any description are KEGG's general ones. This genome's genes are matched to them by orthology.
Class: Environmental Information Processing > Membrane transport

Gram-negative bacteria secrete a wide range of proteins whose functions include biogenesis of organelles, such as pilli and flagella, nutrient acquisition, virulence, and efflux of drugs and other toxins. Six distinct secretion systems have been shown to mediate protein export through the inner and outer membranes of Gram-negative bacteria. These pathways are highly conserved throughout the Gram-negative bacterial species. In Gram-positive bacteria, secreted proteins are commonly translocated across the single membrane by the Sec pathway or the two-arginine (Tat) pathway.

Genes:
- H681_15560: outer membrane efflux protein [K12340]
- H681_22315: outer membrane protein [K12340]
- H681_12955: outer membrane efflux protein [K12340]
- H681_09335: HlyD family secretion protein [K11003]
- H681_09330: hypothetical protein [K11004]
- H681_08450: type II secretion system protein [K02453]
- H681_17085: putative type II secretion system protein [K02455]
- H681_17080: general secretion pathway protein G [K02456]
- H681_17070: type II secretion system protein [K02458]
- H681_17065: putative type II secretion system protein [K02459]
- H681_23510: putative secretion pathway ATPase [K02454; EC 7.4.2.8]
- secD (H681_18970): preprotein translocase subunit SecD [K03072]
- secF (H681_18965): preprotein translocase subunit SecF [K03074]
- H681_02710: preprotein translocase subunit SecE [K03073]
- secG (H681_21075): preprotein translocase subunit SecG [K03075]
- secY (H681_02875): preprotein translocase subunit SecY [K03076]
- yajC (H681_18975): preprotein translocase subunit YajC [K03210]
- H681_25340: membrane protein insertase [K03217]
- secA (H681_05670): preprotein translocase subunit SecA [K03070; EC 7.4.2.8]
- H681_01685: signal recognition particle-docking protein FtsY [K03110]
- H681_23005: preprotein translocase subunit SecB [K03071]
- H681_18685: signal recognition particle protein [K03106; EC 3.6.5.4]
- tatA (H681_14055): twin arginine translocase protein A [K03116]
- tatA (H681_01975): twin arginine translocase protein A [K03116]
- H681_01970: translocation protein TatB [K03117]
- H681_01965: twin arginine-targeting protein translocase TatC [K03118]
- H681_09715: conjugal transfer coupling protein TraG [K03205; EC 7.4.2.8]
- H681_06050: hypothetical protein [K11904]
- H681_03935: Rhs element Vgr protein [K11904]
- H681_11925: Rhs element Vgr protein [K11904]
- H681_14915: hypothetical protein [K11904]
- H681_03810: Rhs element Vgr protein [K11904]
- H681_06055: hypothetical protein [K11903]
- H681_14890: hypothetical protein [K11903]
- H681_03930: hypothetical protein [K11903]
- H681_11920: hypothetical protein [K11903]
- H681_03840: hypothetical protein [K11906]
- H681_14860: type VI secretion protein IcmF [K11891]
- H681_03825: type VI secretion protein IcmF [K11891]
- H681_14865: type VI secretion protein DotU [K11892]
- H681_03830: putative outer membrane protein [K11892]
- H681_14910: type VI secretion ATPase [K11907]
- H681_03860: ClpB protein [K11907]
- H681_03820: serine/threonine phosphoprotein phosphatase Stp1 [K11915; EC 3.1.3.16]
